Organism: Aeromonas media WS
Category: Metabolite Pathway / Metabolic
Propagated by homology from SMP0001771

Summary
Phospholipids are membrane components in E. coli. The major phospholipids of E. coli are phosphatidylethanolamine, phosphatidylglycerol, and cardiolipin. All phospholipids contain sn-glycerol-3-phosphate esterified with fatty acids at the sn-1 and sn-2 positions. The reaction starts from a glycerone phosphate (dihydroxyacetone phosphate) produced in glycolysis. The glycerone phosphate is transformed into an sn-glycerol 3-phosphate (glycerol 3 phosphate) by NADPH-driven glycerol-3-phosphate dehydrogenase. sn-Glycerol 3-phosphate is transformed to a 1-acyl-sn-glycerol 3-phosphate (lysophosphatidic acid). This can be achieved by an sn-glycerol-3-phosphate acyltransferase that interacts either with a long-chain acyl-CoA or with an acyl-[acp]. The 1-acyl-sn-glycerol 3-phosphate is transformed into a 1,2-diacyl-sn-glycerol 3-phosphate (phosphatidic acid) through a 1-acylglycerol-3-phosphate O-acyltransferase. This compound is then converted into a CPD-diacylglycerol through a CTP phosphatidate cytididyltransferase. CPD-diacylglycerol can be transformed either into an L-1-phosphatidylserine or an L-1-phosphatidylglycerol-phosphate through a phosphatidylserine synthase or a phosphatidylglycerophosphate synthase, respectively. The L-1-phosphatidylserine transforms into L-1-phosphatidylethanolamine through a phosphatidylserine decarboxylase. On the other hand, L-1-phosphatidylglycerol-phosphate gets transformed into an L-1-phosphatidyl-glycerol through a phosphatidylglycerophosphatase. These 2 products combine to produce a cardiolipin and an ethanolamine. The L-1 phosphatidyl-glycerol can also interact with cardiolipin synthase resulting in a glycerol and a cardiolipin.

Pathway: Phospholipid Biosynthesis CL(10:0/18:1(9Z)/10:0/18:1(9Z)) (SMP0557237)